A KEGG organism pathway
Organism: Sulfolobus acidocaldarius Ron12/I (Prokaryotes > Archaea > Thermoproteota > Sulfolobus)
Genes are placed on KEGG's reference pathway by orthology. The organism may not use every step.
Only part of this genome's gene assignments is listed here.

Reactions
* 4-Hydroxybenzoate + all-trans-Polyprenyl diphosphate => 4-Hydroxy-3-polyprenylbenzoate. all-trans-Polyprenyl diphosphate + 4-Hydroxybenzoate <=> 4-Hydroxy-3-polyprenylbenzoate + Diphosphate (R05000, EC 2.5.1.39). Catalysed by 4-hydroxybenzoate polyprenyltransferase: ubiA (SacRon12I_11595).

This pathway is Ubiquinone and other terpenoid-quinone biosynthesis - Sulfolobus acidocaldarius Ron12/I.
KEGG pathway sacr00130
Class: Metabolism > Metabolism of cofactors and vitamins
